One subsystem of carve_Btheta (inestm28/BioinformaticsDissertation2022), a genome-scale metabolic model of an organism or community that the file does not name: 19 reactions and 6 genes.
The model file names no subsystems; reactions are grouped by the subsystem or pathway that their identifiers have in BiGG, VMH, KEGG or MetaCyc, so a group may be only a fragment of its pathway.

1. Beta-ureidopropionase, EC 3.5.1.6
   N-Carbamoyl-beta-alanine + H2O + 2 H+ → Beta-Alanine + CO2 + Ammonium  (cytosol)
   Genes: WP_011107456.1

2. DATP:cytidine 5'-phosphotransferase, EC 2.7.1.48
   Cytidine + DATP → CMP + DADP + H+  (cytosol)
   Genes: WP_008763594.1

3. DATP:uridine 5'-phosphotransferase, EC 2.7.1.48
   DATP + Uridine → DADP + H+ + UMP  (cytosol)
   Genes: WP_008763594.1

4. DCMP deaminase, EC 3.5.4.12
   DCMP + H2O + H+ → DUMP + Ammonium  (cytosol)
   Genes: WP_008759937.1

5. DGTP:cytidine 5'-phosphotransferase, EC 2.7.1.48
   Cytidine + DGTP → CMP + DGDP + H+  (cytosol)
   Genes: WP_008763594.1

6. DGTP:uridine 5'-phosphotransferase, EC 2.7.1.48
   DGTP + Uridine → DGDP + H+ + UMP  (cytosol)
   Genes: WP_008763594.1

7. DTTP:cytidine 5'-phosphotransferase, EC 2.7.1.48
   Cytidine + DTTP → CMP + DTDP + H+  (cytosol)
   Genes: WP_008763594.1

8. DTTP:uridine 5'-phosphotransferase, EC 2.7.1.48
   DTTP + Uridine → DTDP + H+ + UMP  (cytosol)
   Genes: WP_008763594.1

9. RNTR3_2
   CTP + Reduced FMN → DCTP + FMN C17H19N4O9P + H2O  (cytosol)
   Genes: WP_008766366.1

10. DCTP:cytidine 5'-phosphotransferase, EC 2.7.1.48
   Cytidine + DCTP → CMP + DCDP + H+  (cytosol)
   Genes: WP_008763594.1

11. DCTP:uridine 5'-phosphotransferase, EC 2.7.1.48
   DCTP + Uridine → DCDP + H+ + UMP  (cytosol)
   Genes: WP_008763594.1

12. RNTR4_2
   Reduced FMN + UTP → DUTP + FMN C17H19N4O9P + H2O  (cytosol)
   Genes: WP_008766366.1

13. DUTP:cytidine 5'-phosphotransferase, EC 2.7.1.48
   Cytidine + DUTP ⇌ CMP + DUDP + H+  (cytosol)
   Genes: WP_008763594.1

14. DUTP:uridine 5'-phosphotransferase, EC 2.7.1.48
   DUTP + Uridine → DUDP + H+ + UMP  (cytosol)
   Genes: WP_008763594.1

15. UTP:cytidine 5'-phosphotransferase, EC 2.7.1.48
   Cytidine + UTP → CMP + H+ + UDP  (cytosol)
   Genes: WP_008763594.1

16. UTP:uridine 5'-phosphotransferase, EC 2.7.1.48
   Uridine + UTP → H+ + UDP + UMP  (cytosol)
   Genes: WP_008763594.1

17. ITP:cytidine 5'-phosphotransferase, EC 2.7.1.48
   Cytidine + ITP → CMP + H+ + IDP  (cytosol)
   Genes: WP_008763594.1 or WP_011107155.1

18. Pyruvate kinase(5), EC 2.7.1.40
   H+ + IDP + Phosphoenolpyruvate → ITP + Pyruvate  (cytosol)
   Genes: WP_008761922.1

19. Uridine kinase (ITP:Uridine), EC 2.7.1.48
   ITP + Uridine → H+ + IDP + UMP  (cytosol)
   Genes: WP_008763594.1 or WP_011107155.1

Genes: WP_011107456.1, WP_008763594.1, WP_008759937.1, WP_011107155.1, WP_008761922.1, WP_008766366.1

Subsystem: Pyrimidine metabolism